SRR9220353.asm1 (Gibbons-Lab/2021_microbiome_course_data): Alternate Carbon and Nitrogen source, D Amino acids Metabolism
Organism: an organism or community that the file does not name
9 reactions and 2 genes.
The model file names no subsystems; reactions are grouped by the subsystem or pathway that their identifiers have in BiGG, VMH, KEGG or MetaCyc, so a group may be only a fragment of its pathway.

- FAD + H2O + D Valine + 2 H+ -> 3-Methyl-2-oxobutanoate + FADH2 + Ammonium in the cytosol. D Amino acid dehydrogenase  val D, encoded by k141_111_346.
- D-Arginine + FAD + H2O -> 2-Oxoarginine + FADH2 + Ammonium in the cytosol. D Amino acid dehydrogenase  arg D, encoded by k141_111_346.
- FAD + H2O + D-Ornithine -> 5-Amino-2-oxopentanoate + FADH2 + Ammonium in the cytosol. D Amino acid dehydrogenase  orn D, encoded by k141_111_346.
- FAD + D-Proline -> 1-Pyrroline-2-carboxylate + FADH2 in the cytosol. D Amino acid dehydrogenase  pro D, encoded by k141_111_346.
- 1-Pyrroline-2-carboxylate + 2 H+ + NADPH -> NADP+ + L-Proline in the cytosol. Delta1 piperideine 2 carboxylate reductase, no gene assigned.
- FAD + H2O + D-Serine -> FADH2 + Hydroxypyruvate + Ammonium in the cytosol. D Amino acid dehydrogenase  ser D, encoded by k141_111_346.
- L-Cysteine <-> D-Cysteine in the cytosol. Cysteine racemase, encoded by k141_126_38.
- L-Methionine <-> D-Methionine in the cytosol. Methionine racemase, encoded by k141_126_38.
- FAD + H2O + D-Methionine -> 2-keto-4-methylthiobutyrate + FADH2 + Ammonium in the cytosol. D Amino acid dehydrogenase  D met, encoded by k141_111_346.

Genes: k141_111_346, k141_126_38